One subsystem of e_coli_core_UB_50 (brsynth/AMN_refactor), a genome-scale metabolic model of Escherichia coli str. K-12 substr. MG1655: 8 reactions and 14 genes.
The model file names no subsystems; reactions are grouped by the subsystem or pathway that their identifiers have in BiGG, VMH, KEGG or MetaCyc, so a group may be only a fragment of its pathway.

- D-Lactate + Nicotinamide adenine dinucleotide => H+ + Nicotinamide adenine dinucleotide - reduced + Pyruvate in the cytosol. D-lactate dehydrogenase (EC 1.1.1.28), encoded by dld or ldhA.
- Coenzyme A + Pyruvate => Acetyl-CoA + Formate in the cytosol. Pyruvate formate lyase (EC 2.3.1.54), encoded by (pflA and pflB and grcA) or (pflA and pflB) or (pflA and tdcE) or (pflD and pflC).
- Acetyl-CoA + Phosphate => Acetyl phosphate + Coenzyme A in the cytosol. Phosphotransacetylase (EC 2.3.1.8), encoded by pta or eutD.
- Acetyl phosphate + ADP => Acetate + ATP in the cytosol. Acetate kinase (EC 2.7.2.1, 2.7.2.15), no gene assigned.
- Acetyl-CoA + H+ + Nicotinamide adenine dinucleotide - reduced => Acetaldehyde + Coenzyme A + Nicotinamide adenine dinucleotide in the cytosol. Acetaldehyde dehydrogenase (acetylating) (EC 1.2.1.10), no gene assigned.
- Acetaldehyde + Coenzyme A + Nicotinamide adenine dinucleotide => Acetyl-CoA + H+ + Nicotinamide adenine dinucleotide - reduced in the cytosol. Acetaldehyde dehydrogenase (acetylating) (EC 1.2.1.10), encoded by mhpF or adhE.
- Acetaldehyde + H+ + Nicotinamide adenine dinucleotide - reduced => Ethanol + Nicotinamide adenine dinucleotide in the cytosol. Alcohol dehydrogenase (ethanol) (EC 1.1.1.1, 1.1.1.71), no gene assigned.
- Ethanol + Nicotinamide adenine dinucleotide => Acetaldehyde + H+ + Nicotinamide adenine dinucleotide - reduced in the cytosol. Alcohol dehydrogenase (ethanol) (EC 1.1.1.71, 1.1.1.1), encoded by frmA or adhP or adhE.

Subsystem: Pyruvate metabolism